One subsystem of AGORA2 Escherichia coli 93 0056, a genome-scale metabolic model of Escherichia coli 93 0056, version 2.01: 5 reactions and 6 genes.

- Dimethylallyl diphosphate + Isopentenyl diphosphate => Geranyl diphosphate + Diphosphate in the cytosol. Dimethylallyltranstransferase (EC 2.5.1.1), encoded by (EC930056_RS05845 or WP_001047341.1) and (EC930056_RS21560 or WP_000347215.1) and unknown genes.
- Geranyl diphosphate + Isopentenyl diphosphate => Farnesyl diphosphate + Diphosphate in the cytosol. Geranyltranstransferase (EC 2.5.1.10), encoded by ((WP_001047341.1 or EC930056_RS05845) and (EC930056_RS21560 or WP_000347215.1) and unknown genes or (EC930056_RS21560 or WP_000347215.1).
- Farnesyl diphosphate + Isopentenyl diphosphate => 2-trans,6-trans,10-trans-geranylgeranyl diphosphate(3-) + Diphosphate in the cytosol. Farnesyltranstransferase (EC 2.5.1.29), encoded by EC930056_RS05845 or WP_001047341.1.
- Farnesyl diphosphate + Isopentenyl diphosphate => Diphosphate + trans,trans,cis-Geranylgeranyl diphosphate in the cytosol. Farnesyltranstransferase (Trans, Trans, Cis-Geranylgeranyl Diphosphate-Generating) (EC 2.5.1.-), encoded by EC930056_RS22975.
- proton + Nicotinamide adenine dinucleotide - reduced + O2 + squalene => (S)-2,3-epoxysqualene + Water + Nicotinamide adenine dinucleotide in the cytosol. Squalene epoxidase (nad[c]), encoded by WP_000649830.1.

Subsystem: Cholesterol metabolism